KG9_re.fbamodel (YunliEricHsieh/IMIC): Purine metabolism
Organism: an organism or community that the file does not name
65 reactions and 41 genes.
The model file names no subsystems; reactions are grouped by the subsystem or pathway that their identifiers have in BiGG, VMH, KEGG or MetaCyc, so a group may be only a fragment of its pathway.

1. ATP:AMP phosphotransferase (rxn00097_c0), EC 2.7.4.3
   ATP + AMP + H+ <-> 2 ADP  (cytosol)
   Genes: gene-HLX52_13695
   Rhea 12976; KEGG R00127; MetaNetX MNXR95450

2. ATP:sulfate adenylyltransferase (rxn00379_c0), EC 2.7.7.4
   ATP + Sulfate <-> PPi + APS  (cytosol)
   Genes: gene-HLX52_01090 or gene-HLX52_01085
   Rhea 18136; KEGG R00529; MetaNetX MNXR104240

3. ATP:adenylylsulfate 3'-phosphotransferase (rxn00361_c0), EC 2.7.1.25
   ATP + APS -> ADP + 3-phosphoadenylylsulfate + H+  (cytosol)
   Genes: gene-HLX52_01075
   KEGG R00509; MetaNetX MNXR95159

4. XTP pyrophosphohydrolase (rxn01962_c0), EC 3.6.1.-, 3.6.1.19, 3.6.1.66
   H2O + XTP -> PPi + 2 H+ + XMP  (cytosol)
   Genes: gene-HLX52_11540
   Rhea 28611, 28613; KEGG R02720; MetaNetX MNXR138659, MNXR102051

5. Xanthosine-5'-phosphate:L-glutamine amido-ligase (AMP-forming) (rxn00917_c0), EC 6.3.5.2
   H2O + ATP + L-Glutamine + XMP -> PPi + AMP + L-Glutamate + 3 H+ + GMP  (cytosol)
   Genes: gene-HLX52_00785 or gene-HLX52_00785
   Rhea 11683, 11681; KEGG R01231; MetaNetX MNXR138486, MNXR100384

6. Guanosine 5'-monophosphate phosphohydrolase (rxn00913_c0), EC 3.1.3.5
   H2O + GMP -> Phosphate + Guanosine  (cytosol)
   Genes: gene-HLX52_06935 or gene-HLX52_09285 or (gene-HLX52_12440 and gene-HLX52_11390 and gene-HLX52_06935)
   Rhea 27715, 27717; KEGG R01227; MetaNetX MNXR100381

7. guanosine:phosphate alpha-D-ribosyltransferase (rxn01548_c0), EC 2.4.2.1, 2.4.2.15
   Phosphate + Guanosine <-> Guanine + Ribose 1-phosphate  (cytosol)
   Genes: gene-HLX52_03095
   Rhea 13236; KEGG R02147; MetaNetX MNXR103345

8. GMP:diphosphate 5-phospho-alpha-D-ribosyltransferase (rxn00915_c0), EC 2.4.2.22, 2.4.2.7, 2.4.2.8
   PRPP + Guanine -> PPi + H+ + GMP  (cytosol)
   Genes: gene-HLX52_06230
   Rhea 25427; KEGG R01229; MetaNetX MNXR100409

9. ATP:GMP phosphotransferase (rxn00239_c0), EC 2.7.4.8
   ATP + H+ + GMP <-> ADP + GDP  (cytosol)
   Genes: gene-HLX52_12530
   Rhea 20783; KEGG R00332; MetaNetX MNXR100144

10. Deoxyguanosine:orthophosphate ribosyltransferase (rxn01446_c0), EC 2.4.2.1, 2.4.2.4
   Phosphate + Deoxyguanosine <-> Guanine + deoxyribose-1-phosphate  (cytosol)
   Genes: gene-HLX52_03095
   Rhea 27741; KEGG R01969; MetaNetX MNXR103346, MNXR138729

11. Deoxyadenosine:orthophosphate ribosyltransferase (rxn01859_c0), EC 2.4.2.1
   Phosphate + Deoxyadenosine <-> Adenine + deoxyribose-1-phosphate  (cytosol)
   Genes: gene-HLX52_03095
   Rhea 27745; KEGG R02557; MetaNetX MNXR103344, MNXR138728

12. AMP:diphosphate phospho-D-ribosyltransferase (rxn00139_c0), EC 2.4.2.7, 2.4.2.8
   PRPP + Adenine -> PPi + AMP + H+  (cytosol)
   Genes: gene-HLX52_13720
   Rhea 16612; KEGG R00190; MetaNetX MNXR95482

13. Adenosine:phosphate alpha-D-ribosyltransferase (rxn01138_c0), EC 2.4.2.1
   Phosphate + Adenosine <-> Adenine + Ribose 1-phosphate  (cytosol)
   Genes: gene-HLX52_03095
   Rhea 27645; KEGG R01561; MetaNetX MNXR103343

14. inosine:phosphate alpha-D-ribosyltransferase (rxn01358_c0), EC 2.4.2.1, 2.4.2.15
   Phosphate + Inosine <-> HYXN + Ribose 1-phosphate  (cytosol)
   Genes: gene-HLX52_03095
   Rhea 27649; KEGG R01863; MetaNetX MNXR103347

15. Deoxyinosine:orthophosphate ribosyltransferase (rxn01985_c0), EC 2.4.2.1, 2.4.2.4
   Phosphate + Deoxyinosine <-> HYXN + deoxyribose-1-phosphate  (cytosol)
   Genes: gene-HLX52_03095
   Rhea 27753; KEGG R02748; MetaNetX MNXR103348, MNXR138730

16. Xanthosine:orthophosphate ribosyltransferase (rxn01649_c0), EC 2.4.2.1, 2.4.2.-
   Phosphate + Xanthosine <-> XAN + Ribose 1-phosphate  (cytosol)
   Genes: gene-HLX52_03095
   Rhea 27639, 27641; KEGG R02297; MetaNetX MNXR103349

17. XMP:pyrophosphate phosphoribosyltransferase (rxn01544_c0), EC 2.4.2.22, 2.4.2.8
   PRPP + XAN -> PPi + H+ + XMP  (cytosol)
   Genes: gene-HLX52_06230
   Rhea 10802, 10803; KEGG R02142; MetaNetX MNXR105243, MNXR138922

18. Xanthosine 5'-phosphate phosphohydrolase (rxn01961_c0), EC 3.1.3.5
   H2O + XMP -> Phosphate + Xanthosine  (cytosol)
   Genes: gene-HLX52_06935 or gene-HLX52_09285 or (gene-HLX52_12440 and gene-HLX52_11390 and gene-HLX52_06935)
   Rhea 28531, 28533; KEGG R02719; MetaNetX MNXR102029, MNXR138658

19. IMP:NAD+ oxidoreductase (rxn00834_c0), EC 1.1.1.205
   H2O + NAD + IMP <-> NADH + H+ + XMP  (cytosol)
   Genes: gene-HLX52_00790
   Rhea 11711; KEGG R01130; MetaNetX MNXR138530, MNXR100830

20. guanosine-3',5'-bis(diphosphate) 3'-diphosphohydrolase (rxn00242_c0), EC 3.1.7.2
   H2O + Guanosine 3',5'-bis(diphosphate) -> PPi + GDP  (cytosol)
   Genes: gene-HLX52_12520
   Rhea 14256, 14254; KEGG R00336; MetaNetX MNXR103109

21. 2'-Deoxyguanosine 5'-triphosphate:oxydized-thioredoxin 2'-oxidoreductase (rxn05234_c0), EC 1.17.4.2
   GTP + trdrd -> H2O + dGTP + trdox  (cytosol)
   Genes: gene-HLX52_03025
   KEGG R02020; MetaNetX MNXR104073

22. dGTP:pyruvate 2-O-phosphotransferase (rxn01354_c0), EC 2.7.1.40
   Pyruvate + dGTP <-> Phosphoenolpyruvate + H+ + dGDP  (cytosol)
   Genes: gene-HLX52_07510
   Rhea 30794; KEGG R01858; MetaNetX MNXR95613

23. dATP:pyruvate 2-O-phosphotransferase (rxn00840_c0), EC 2.7.1.40
   Pyruvate + dATP <-> Phosphoenolpyruvate + H+ + dADP  (cytosol)
   Genes: gene-HLX52_07510
   Rhea 30730; KEGG R01138; MetaNetX MNXR97145

24. ATP:dAMP phosphotransferase (rxn01127_c0), EC 2.7.4.11, 2.7.4.3
   ATP + H+ + dAMP <-> ADP + dADP  (cytosol)
   Genes: gene-HLX52_13695
   Rhea 23103; KEGG R01547; MetaNetX MNXR96117

25. ATP:dADP phosphotransferase (rxn00839_c0), EC 2.7.4.6
   ATP + dADP <-> ADP + dATP  (cytosol)
   Genes: gene-HLX52_11240
   Rhea 27675, 27677; KEGG R01137; MetaNetX MNXR101940

26. ATP:(d)GMP phosphotransferase (rxn01509_c0), EC 2.7.4.8, 2.7.4.12
   ATP + H+ + dGMP <-> ADP + dGDP  (cytosol)
   Genes: gene-HLX52_12530
   Rhea 12698, 12700; KEGG R02090; MetaNetX MNXR97320

27. ATP:dGDP phosphotransferase (rxn01353_c0), EC 2.7.4.6
   ATP + dGDP <-> ADP + dGTP  (cytosol)
   Genes: gene-HLX52_11240
   Rhea 27691, 27693; KEGG R01857; MetaNetX MNXR96118

28. 2'-Deoxyguanosine 5'-triphosphate diphosphohydrolase (rxn01351_c0), EC 3.6.1.-, 3.6.1.19
   H2O + dGTP -> PPi + 2 H+ + dGMP  (cytosol)
   Genes: gene-HLX52_06660
   Rhea 28365; KEGG R01855; MetaNetX MNXR102049

29. 2'-Deoxyguanosine 5'-monophosphate phosphohydrolase (rxn01445_c0), EC 3.1.3.5
   H2O + dGMP -> Phosphate + Deoxyguanosine  (cytosol)
   Genes: (gene-HLX52_12440 and gene-HLX52_11390 and gene-HLX52_06935) or gene-HLX52_06935 or gene-HLX52_09285
   Rhea 29382; KEGG R01968; MetaNetX MNXR102038

30. rxn04457 (rxn04457_c0)
   5-Hydroxy-2-oxo-4-ureido-2,5-dihydro-1H-imidazole-5-carboxylate -> CO2 + (R)-Allantoin  (cytosol)
   KEGG R06605; MetaNetX MNXR110387

31. ATP:GDP phosphotransferase (rxn00237_c0), EC 2.7.4.6
   ATP + GDP <-> ADP + GTP  (cytosol)
   Genes: gene-HLX52_11240
   Rhea 27689, 27687; KEGG R00330; MetaNetX MNXR96119

32. Adenosine 5'-monophosphate phosphohydrolase (rxn00132_c0), EC 3.1.3.5
   H2O + AMP -> Phosphate + Adenosine  (cytosol)
   Genes: gene-HLX52_06935 or gene-HLX52_09285
   Rhea 29378, 29376; KEGG R00183; MetaNetX MNXR102037

33. Adenosine aminohydrolase (rxn01137_c0), EC 3.5.4.4
   H2O + H+ + Adenosine -> NH3 + Inosine  (cytosol)
   Genes: gene-HLX52_02105
   Rhea 24411; KEGG R01560; MetaNetX MNXR95432

34. P1,P4-bis(5'-adenosyl)-tetraphosphate nucleotidebisphosphohydrolase (rxn00095_c0), EC 3.6.1.41
   H2O + AppppA -> 2 ADP  (cytosol)
   Genes: gene-HLX52_10340
   Rhea 24253, 24255; KEGG R00125; MetaNetX MNXR95856

35. GDP phosphohydrolase (rxn00236_c0), EC 3.6.1.6, 3.6.1.5, 3.6.1.42
   H2O + GDP -> Phosphate + 2 H+ + GMP  (cytosol)
   Genes: gene-HLX52_02795
   Rhea 22157, 22159; KEGG R00328; MetaNetX MNXR101928

36. ATP:IDP phosphotransferase (rxn00515_c0), EC 2.7.4.6
   ATP + IDP <-> ADP + ITP  (cytosol)
   Genes: gene-HLX52_11240
   Rhea 30350; KEGG R00722; MetaNetX MNXR101941

37. Inosine 5'-triphosphate pyrophosphohydrolase (rxn00514_c0), EC 3.6.1.-, 3.6.1.8, 3.6.1.19
   H2O + ITP -> PPi + 2 H+ + IMP  (cytosol)
   Genes: gene-HLX52_11540
   Rhea 29400, 29402; KEGG R00720; MetaNetX MNXR102056

38. IMP:L-aspartate ligase (GDP-forming) (rxn00838_c0), EC 6.3.4.4
   GTP + L-Aspartate + IMP -> Phosphate + GDP + 2 H+ + Adenylosuccinate  (cytosol)
   Genes: gene-HLX52_02245
   Rhea 15754, 15756; KEGG R01135; MetaNetX MNXR95495, MNXR140004

39. N6-(1,2-dicarboxyethyl)AMP AMP-lyase (fumarate-forming) (rxn00800_c0), EC 4.3.2.2
   Adenylosuccinate <-> AMP + Fumarate  (cytosol)
   Genes: gene-HLX52_07760 or gene-HLX52_07760
   Rhea 16856; KEGG R01083; MetaNetX MNXR95493, MNXR140008

40. 1-(5'-Phosphoribosyl)-5-amino-4-(N-succinocarboxamide)-imidazole AMP-lyase (rxn03136_c0), EC 4.3.2.2
   SAICAR <-> H+ + Fumarate + AICAR  (cytosol)
   Genes: gene-HLX52_07760
   Rhea 23923; KEGG R04559; MetaNetX MNXR95494, MNXR108966

41. 1-(5'-Phosphoribosyl)-5-amino-4-imidazolecarboxamide:pyrophosphate phosphoribosyltransferase (rxn03039_c0), EC 2.4.2.7
   PPi + H+ + AICAR <-> PRPP + 5-Amino-4-imidazolecarboxyamide  (cytosol)
   Genes: gene-HLX52_13720
   Rhea 31138; KEGG R04378; MetaNetX MNXR95483

42. 5-phosphoribosylamine:diphosphate phospho-alpha-D-ribosyltransferase (glutamate-amidating) (rxn00790_c0), EC 2.4.2.14
   H2O + L-Glutamine + PRPP -> PPi + L-Glutamate + H+ + 5-Phosphoribosylamine  (cytosol)
   Genes: gene-HLX52_05550
   Rhea 14908; KEGG R01072; MetaNetX MNXR100287

43. 5-Phospho-D-ribosylamine:glycine ligase (ADP-forming) (rxn02895_c0), EC 6.3.4.13
   ATP + Glycine + 5-Phosphoribosylamine -> ADP + Phosphate + H+ + GAR  (cytosol)
   Genes: gene-HLX52_12075
   Rhea 17456; KEGG R04144; MetaNetX MNXR103139

44. 10-Formyltetrahydrofolate:5'-phosphoribosylglycinamide formyltransferase (rxn03004_c0), EC 2.1.2.2
   10-Formyltetrahydrofolate + GAR <-> H+ + Tetrahydrofolate + N-Formyl-GAR  (cytosol)
   Genes: gene-HLX52_09260
   Rhea 15056; KEGG R04325; MetaNetX MNXR139268

45. 10-Formyltetrahydrofolate:5'-phosphoribosyl-5-amino-4-imidazolecarboxamide formyltransferase (rxn03137_c0), EC 2.1.2.3
   10-Formyltetrahydrofolate + AICAR <-> Tetrahydrofolate + FAICAR  (cytosol)
   Genes: gene-HLX52_12065
   Rhea 22195; KEGG R04560; MetaNetX MNXR139287

46. IMP 1,2-hydrolase (decyclizing) (rxn00832_c0), EC 2.1.2.3, 3.5.4.10
   H2O + IMP <-> FAICAR  (cytosol)
   Genes: gene-HLX52_12065
   Rhea 18448; KEGG R01127; MetaNetX MNXR100783

47. 5'-Phosphoribosylformylglycinamide:L-glutamine amido-ligase (ADP-forming) (rxn03084_c0), EC 6.3.5.3
   H2O + ATP + L-Glutamine + N-Formyl-GAR -> ADP + Phosphate + L-Glutamate + H+ + 5'-Phosphoribosylformylglycinamidine  (cytosol)
   Genes: gene-HLX52_00730
   Rhea 17132; KEGG R04463; MetaNetX MNXR108904, MNXR139278

48. 2-(Formamido)-N1-(5-phosphoribosyl)acetamidine cyclo-ligase (ADP-forming) (rxn02937_c0), EC 6.3.3.1
   ATP + 5'-Phosphoribosylformylglycinamidine -> ADP + Phosphate + H+ + AIR  (cytosol)
   Genes: gene-HLX52_09255
   Rhea 23033, 23035; KEGG R04208; MetaNetX MNXR108734, MNXR139261

49. 5-amino-1-(5-phospho-D-ribosyl)imidazole:carbon-dioxide ligase (ADP-forming) (rxn05114_c0), EC 6.3.4.18
   ATP + H2CO3 + AIR -> ADP + Phosphate + H+ + 5-phosphoribosyl-5-carboxyaminoimidazole  (cytosol)
   Genes: gene-HLX52_04005
   Rhea 19318, 19320; KEGG R07404; MetaNetX MNXR111053

50. 5-carboxyamino-1-(5-phospho-D-ribosyl)imidazole carboxymutase (rxn05115_c0), EC 5.4.99.18
   5-phosphoribosyl-5-carboxyaminoimidazole <-> 5'-Phosphoribosyl-4-carboxy-5-aminoimidazole  (cytosol)
   Genes: gene-HLX52_04010
   Rhea 13194, 13196; KEGG R07405; MetaNetX MNXR95645

51. 1-(5-Phosphoribosyl)-5-amino-4-carboxyimidazole:L-aspartate ligase (ADP-forming) (rxn03147_c0), EC 6.3.2.6
   ATP + L-Aspartate + 5'-Phosphoribosyl-4-carboxy-5-aminoimidazole -> ADP + Phosphate + H+ + SAICAR  (cytosol)
   Genes: gene-HLX52_08290
   Rhea 22631, 22629; KEGG R04591; MetaNetX MNXR108987, MNXR103158

52. Inosine 5'-monophosphate phosphohydrolase (rxn00831_c0), EC 3.1.3.5, 3.1.3.99
   H2O + IMP -> Phosphate + Inosine  (cytosol)
   Genes: gene-HLX52_06935 or gene-HLX52_09285 or (gene-HLX52_12440 and gene-HLX52_11390 and gene-HLX52_06935)
   Rhea 27721, 27719; KEGG R01126; MetaNetX MNXR102030

53. ADPribose ribophosphohydrolase (rxn00775_c0), EC 3.6.1.53, 3.6.1.21, 3.6.1.13, 3.6.1.-
   H2O + ADPribose -> AMP + 2 H+ + ribose-5-phosphate  (cytosol)
   Genes: gene-HLX52_11650
   Rhea 10413, 10415; KEGG R01054; MetaNetX MNXR106807

54. 2'-Deoxyadenosine 5'-diphosphate:oxidized-thioredoxin 2'-oxidoreductase (rxn05231_c0), EC 1.17.4.1
   ADP + trdrd -> H2O + dADP + trdox  (cytosol)
   Genes: gene-HLX52_07785 or gene-HLX52_13980
   Rhea 28037, 28036; KEGG R02017; MetaNetX MNXR104060

55. GTP:pyruvate 2-O-phosphotransferase (rxn00304_c0), EC 2.7.1.40
   Pyruvate + GTP -> GDP + Phosphoenolpyruvate + H+  (cytosol)
   Genes: gene-HLX52_07510
   Rhea 30298; KEGG R00430; MetaNetX MNXR100460

56. ATP:GTP 3'-diphosphotransferase (rxn00303_c0), EC 2.7.6.5
   ATP + GTP -> AMP + 2 H+ + Guanosine 5'-triphosphate,3'-diphosphate  (cytosol)
   Genes: gene-HLX52_06655 or gene-HLX52_12520
   Rhea 22091, 22089; KEGG R00429; MetaNetX MNXR100457

57. GTP phosphohydrolase (vesicle-releasing) (rxn00241_c0), EC 3.6.5.4, 3.6.1.5, 3.6.5.6, 3.6.5.5, 3.6.5.3, 3.6.1.15, 3.6.5.1, 3.6.5.2
   H2O + GTP -> Phosphate + GDP + H+  (cytosol)
   Genes: gene-HLX52_12130
   Rhea 19670, 19672; KEGG R00335; MetaNetX MNXR102043

58. 2'-Deoxyadenosine 5'-monophosphate phosphohydrolase (rxn01507_c0), EC 3.1.3.5
   H2O + dAMP -> Phosphate + Deoxyadenosine  (cytosol)
   Genes: gene-HLX52_09285 or gene-HLX52_06935 or (gene-HLX52_12440 and gene-HLX52_11390 and gene-HLX52_06935)
   Rhea 29374; KEGG R02088; MetaNetX MNXR102036

59. Deoxyadenosine aminohydrolase (rxn01858_c0), EC 3.5.4.4
   H2O + H+ + Deoxyadenosine -> NH3 + Deoxyinosine  (cytosol)
   Genes: gene-HLX52_02105
   Rhea 28193; KEGG R02556; MetaNetX MNXR97076

60. GTP diphosphohydrolase (diphosphate-forming) (rxn00301_c0), EC 3.6.1.8, 3.6.1.19
   H2O + GTP -> PPi + 2 H+ + GMP  (cytosol)
   Genes: gene-HLX52_06660
   Rhea 29394; KEGG R00426; MetaNetX MNXR102052

61. 2'-Deoxyguanosine 5'-diphosphate:oxidized-thioredoxin 2'-oxidoreductase (rxn05233_c0), EC 1.17.4.1
   GDP + trdrd -> H2O + dGDP + trdox  (cytosol)
   Genes: gene-HLX52_12430 or gene-HLX52_07785 or gene-HLX52_13980
   Rhea 28033, 28032; KEGG R02019; MetaNetX MNXR104062

62. ATP diphosphohydrolase (diphosphate-forming) (rxn00063_c0), EC 3.6.1.8
   H2O + ATP -> PPi + AMP + 2 H+  (cytosol)
   Genes: gene-HLX52_06660 or gene-HLX52_10580
   Rhea 14246, 14248; KEGG R00087; MetaNetX MNXR102054

63. ATP:dIDP phosphotransferase (rxn02517_c0), EC 2.7.4.6
   ATP + dIDP <-> ADP + dITP  (cytosol)
   Genes: gene-HLX52_11240
   Rhea 30942; KEGG R03530; MetaNetX MNXR101934

64. 2'-Deoxyinosine-5'-triphosphate pyrophosphohydrolase (rxn02518_c0), EC 3.6.1.-, 3.6.1.19
   H2O + dITP -> PPi + 2 H+ + dIMP  (cytosol)
   Genes: gene-HLX52_11540
   Rhea 28345, 28343; KEGG R03531; MetaNetX MNXR102050

65. 2'-Deoxyadenosine 5'-triphosphate:oxydized-thioredoxin 2'-oxidoreductase (rxn05232_c0), EC 1.17.4.2
   ATP + trdrd -> H2O + dATP + trdox  (cytosol)
   Genes: gene-HLX52_03025
   KEGG R02014; MetaNetX MNXR104070